Cardiolipin Biosynthesis CL(i-12:0/14:0/16:0/18:2(9Z,11Z)) (SMP0309848)

Organism: Mus musculus
Category: Metabolite Pathway / Metabolic

Summary:
Cardiolipin (CL) is an important component of the inner mitochondrial membrane where it constitutes about 20% of the total lipid composition. It is essential for the optimal function of numerous enzymes that are involved in mitochondrial energy metabolism (Wikipedia). Cardiolipin biosynthesis occurs mainly in the mitochondria, but there also exists an alternative synthesis route for CDP-diacylglycerol that takes place in the endoplasmic reticulum. This second route may supplement this pathway. All membrane-localized enzymes are coloured dark green in the image. First, dihydroxyacetone phosphate (or glycerone phosphate) from glycolysis is used by the cytosolic enzyme glycerol-3-phosphate dehydrogenase [NAD(+)] to synthesize sn-glycerol 3-phosphate. Second, the mitochondrial outer membrane enzyme glycerol-3-phosphate acyltransferase esterifies an acyl-group to the sn-1 position of sn-glycerol 3-phosphate to form 1-acyl-sn-glycerol 3-phosphate (lysophosphatidic acid or LPA). Third, the enzyme 1-acyl-sn-glycerol-3-phosphate acyltransferase converts LPA into phosphatidic acid (PA or 1,2-diacyl-sn-glycerol 3-phosphate) by esterifying an acyl-group to the sn-2 position of the glycerol backbone. PA is then transferred to the inner mitochondrial membrane to continue cardiolipin synthesis. Fourth, magnesium-dependent phosphatidate cytidylyltransferase catalyzes the conversion of PA into CDP-diacylglycerol. Fifth, CDP-diacylglycerol--glycerol-3-phosphate 3-phosphatidyltransferase synthesizes phosphatidylglycerophosphate (PGP). Sixth, phosphatidylglycerophosphatase and protein-tyrosine phosphatase dephosphorylates PGP to form phosphatidylglycerol (PG). Last, cardiolipin synthase catalyzes the synthesis of cardiolipin by transferring a phosphatidyl group from a second CDP-diacylglycerol to PG. It requires a divalent metal cation cofactor.

References:
PMID 3027100, PMID 3755721, PMID 3015943, PMID 1721057, PMID 16682971, PMID 16141072